Valine, leucine and isoleucine biosynthesis in an organism or community that the file does not name
Subsystem of TBepi3475_SEED_model (celawson87/reverseEcology), a genome-scale metabolic model of an organism or community that the file does not name. It holds 8 reactions and 5 genes.
The model file names no subsystems; reactions are grouped by the subsystem or pathway that their identifiers have in BiGG, VMH, KEGG or MetaCyc, so a group may be only a fragment of its pathway.

reaction | equation | compartment | EC | gene rule | PMID
3-Carboxy-3-hydroxy-4-methylpentanoate 3-methyl-2-oxobutanoate-lyase | 3-Methyl-2-oxobutanoate + H2O + Acetyl-CoA => H+ + 2-Isopropylmalate + CoA | cytosol_0 | 4.1.3.12 | TBepi3475_CDS_359 | -
2-Isopropylmalate hydro-lyase | 2-Isopropylmalate <=> 2-Isopropylmaleate + H2O | cytosol_0 | 4.2.1.33 | TBepi3475_CDS_71 or TBepi3475_CDS_70 | -
3-Isopropylmalate hydro-lyase | 3-Isopropylmalate <=> 2-Isopropylmaleate + H2O | cytosol_0 | 4.2.1.33 | TBepi3475_CDS_70 and TBepi3475_CDS_71 | -
3-Isopropylmalate:NAD+ oxidoreductase | NAD + 3-Isopropylmalate <=> 2-isopropyl-3-oxosuccinate + H+ + NADH | cytosol_0 | 1.1.1.85 | TBepi3475_CDS_842 | -
2-Oxo-4-methyl-3-carboxypentanoate decarboxylation | 2-isopropyl-3-oxosuccinate + H+ => CO2 + 4MOP | cytosol_0 | - | unknown gene | -
2 3 Dihydroxy 3 methylpentanoate NADP oxidoreductase | NADP + 2,3-Dihydroxy-3-methylvalerate <=> H+ + (R)-3-Hydroxy-3-methyl-2-oxopentanoate + NADPH | cytosol_0 | 1.1.1.86 | TBepi3475_CDS_844 | -
(S)-2-Aceto-2-hydroxybutanoate:NADP+ oxidoreductase (isomerizing) | 2-Aceto-2-hydroxybutanoate <=> (R)-3-Hydroxy-3-methyl-2-oxopentanoate | cytosol_0 | 5.4.99.3 | TBepi3475_CDS_844 | -
2 3 Dihydroxy 3 methylbutanoate NADP oxidoreductase | NADP + 2,3-Dihydroxy-isovalerate <=> H+ + 2-Oxo-3-hydroxyisovalerate + NADPH | cytosol_0 | 1.1.1.86 | TBepi3475_CDS_844 | -